Valine, leucine and isoleucine degradation in Blattabacterium sp. (Nauphoeta cinerea)
Subsystem of KBase model GCF_000471965.1, a genome-scale metabolic model of Blattabacterium sp. (Nauphoeta cinerea). It holds 12 reactions and 3 genes.
The model file names no subsystems; reactions are grouped by the subsystem or pathway that their identifiers have in BiGG, VMH, KEGG or MetaCyc, so a group may be only a fragment of its pathway.

reaction | equation | compartment | EC | gene rule | PMID
rxn01925_c0: 2-methylpropanoyl-CoA:enzyme N6-(dihydrolipoyl)lysine S-(2-methylpropanoyl)transferase | Dihydrolipoamide + Isobutyryl-CoA <=> CoA + S-(2-Methylpropionyl)-dihydrolipoamide | cytosol | 2.3.1.168 | K645_RS00050 | -
rxn07431_c0: rxn07431 | Lipoamide + 2-Methyl-1-hydroxypropyl-TPP <=> TPP + S-(2-Methylpropionyl)-dihydrolipoamide | cytosol | 1.2.4.4 | K645_RS02230 | -
rxn07434_c0: rxn07434 | TPP + H+ + 3MOP => CO2 + 2-Methyl-1-hydroxybutyl-TPP | cytosol | 1.2.4.4 | K645_RS02230 | -
rxn07435_c0: rxn07435 | Lipoamide + 2-Methyl-1-hydroxybutyl-TPP <=> TPP + S-(2-Methylbutanoyl)-dihydrolipoamide-E | cytosol | 1.2.4.4 | K645_RS02230 | -
rxn07433_c0: rxn07433 | Lipoamide + 3-Methyl-1-hydroxybutyl-TPP <=> TPP + S-(3-Methylbutanoyl)-dihydrolipoamide-E | cytosol | 1.2.4.4 | K645_RS02230 | -
rxn07430_c0: rxn07430 | TPP + H+ + 3-Methyl-2-oxobutanoate => CO2 + 2-Methyl-1-hydroxypropyl-TPP | cytosol | 1.2.4.4 | K645_RS02230 | -
rxn07432_c0: rxn07432 | TPP + H+ + 4MOP => CO2 + 3-Methyl-1-hydroxybutyl-TPP | cytosol | 1.2.4.4 | K645_RS02230 | -
rxn06586_c0: 3-methylbutanoyl-CoA:enzyme N6-(dihydrolipoyl)lysine S-(3-methylbutanoyl)transferase | Dihydrolipoamide + Isovaleryl-CoA <=> CoA + S-(3-Methylbutanoyl)-dihydrolipoamide-E | cytosol | 2.3.1.168 | K645_RS00050 | -
rxn06335_c0: (S)-2-methylbutanoyl-CoA:enzyme N6-(dihydrolipoyl)lysine S-(2-methylbutanoyl)transferase | Dihydrolipoamide + 2-Methylbutyryl-CoA <=> CoA + S-(2-Methylbutanoyl)-dihydrolipoamide-E | cytosol | 2.3.1.168 | K645_RS00050 | -
rxn01575_c0: L-Isoleucine:2-oxoglutarate aminotransferase | 2-Oxoglutarate + L-Isoleucine <=> L-Glutamate + 3MOP | cytosol | 2.6.1.42 | K645_RS02235 | -
rxn00903_c0: L-Valine:2-oxoglutarate aminotransferase | 2-Oxoglutarate + L-Valine <=> L-Glutamate + 3-Methyl-2-oxobutanoate | cytosol | 2.6.1.42, 2.6.1.6 | K645_RS02235 | -
rxn00806_c0: L-Leucine:2-oxoglutarate aminotransferase | 2-Oxoglutarate + L-Leucine <=> L-Glutamate + 4MOP | cytosol | 2.6.1.42, 2.6.1.6, 2.6.1.67 | K645_RS02235 | -